AGORA2 Salmonella enterica subsp enterica serovar Agona str 43 E 09: Unassigned
Organism: Salmonella enterica subsp enterica serovar Agona str 43 E 09
6 reactions and 14 genes.

1. Oxaloacetate Decarboxylase (OAADC), EC 1.1.1.38, 1.1.1.40, 4.1.1.-, 4.1.1.3
   H+ + Oxaloacetate => CO2 + Pyruvate  (cytosol)
   Genes: SA43_RS11625 or SA43_RS26070 or SA43_RS20415

2. Propanoate:CoA ligase (AMP-forming) irreversible (r0318i)
   ATP + H+ + Propionate => Propinol adenylate + Diphosphate  (cytosol)
   Genes: SA43_RS24100 or WP_000083877.1

3. Propinol Adenylate:Coa Ligase (AMP-Forming) Ec:6.2.1.17 Ec:6.2.1.1 (r0220)
   Propinol adenylate + CoA <=> AMP + H+ + Propanoyl-CoA  (cytosol)
   Genes: SA43_RS24100 or WP_000083877.1

4. ATP:(R)-Glycerate 3-Phosphotransferase Ec:2.7.1.31 (r0339)
   ATP + D-glycerate => 3-Phospho-D-glycerate + ADP + H+  (cytosol)
   Genes: (SA43_RS16225 or WP_000706331.1 or SA43_RS09095 or SA43_RS10465 or WP_000706487.1 or WP_000706369.1) or (SA43_RS15950 or SA43_RS12365)

5. Isocitrate:NADP+ Oxidoreductase (Decarboxylating) Ec:1.1.1.42 (r0422)
   Isocitrate + NADP+ <=> oxalatosuccinate(3-) + H+ + NADPH  (cytosol)
   Genes: SA43_RS21020

6. Oxalosuccinate:NADP+ Oxidoreductase (Decarboxylating) Ec:1.1.1.42 (r0082)
   oxalatosuccinate(3-) + H+ => 2-Oxoglutarate + CO2  (cytosol)
   Genes: SA43_RS21020